Phenylalanine metabolism in Gardnerella vaginalis
Subsystem of 2702.151 (emmamglass/bacterialvaginosis_interactions), a genome-scale metabolic model of Gardnerella vaginalis. It holds 6 reactions and 10 genes.
The model file names no subsystems; reactions are grouped by the subsystem or pathway that their identifiers have in BiGG, VMH, KEGG or MetaCyc, so a group may be only a fragment of its pathway.
Identifiers like lagg:B0E33_10030 are KEGG genes, often of other species, which seem to stand in for this genome's matching genes.

reaction | equation | compartment | EC | gene rule | PMID
2-phenylacetamide amidohydrolase | 2-Phenylacetamide + H2O + H+ ⇌ PACT + NH3 | cytosol | 3.5.1.4 | lagg:B0E33_10030 or vei:Veis_0353 | -
Phenylacetate-Coa Ligase | ATP + CoA + PACT → Phenylacetyl-CoA + PPi + AMP + 2 H+ | cytosol | 6.2.1.30 | dov:DSCO28_35770 or dwd:DSCW_47150 or dba:Dbac_1405 | -
Phenylpyruvate keto-enol-isomerase | Phenylpyruvate ⇌ enol-Phenylpyruvate | cytosol | 5.3.2.1 | sye:Syncc9902_1470 | -
Acetaldehyde Dehydrogenase (Acetylating) | Acetaldehyde + NAD + CoA ⇌ NADH + Acetyl-CoA + H+ | cytosol | 1.2.1.10 | gva:HMPREF0424_0254 | -
N-Benzoylglycine amidohydrolase | Hippurate + H2O ⇌ Glycine + Benzoate | cytosol | 3.5.1.32 | paf:PAM18_2040 | -
Phenylalanine Transaminase | L-Glutamate + Phenylpyruvate ⇌ 2-Oxoglutarate + L-Phenylalanine | cytosol | 2.6.1.1, 2.6.1.5, 2.6.1.57 | gva:HMPREF0424_1220 or gva:HMPREF0424_0235 | -